Model Exported from COBRA Toolbox (hongzhonglu/yeast_GEM_multi_omics_analysis): Alternate carbon metabolism
Organism: Saccharomyces cerevisiae S288C
12 reactions and 6 genes.

reaction | equation | compartment | EC | gene rule | PMID
D-arabinose 1-dehydrogenase (NAD) | D-arabinose + NAD => D-arabinono-1,4-lactone + H+ + NADH | cytoplasm | - | ARA2 [YMR041C] | -
2-Deoxy-D-glucose 6-phosphate phosphohydrolase | H2O + 2-deoxy-D-glucose 6-phosphate <=> phosphate + 2-deoxy-D-glucose | cytoplasm | - | DOG2 [YHR043C] or DOG1 [YHR044C] | -
4-nitrophenyl phosphate phosphohydrolase | H2O + 4-nitrophenyl phosphate <=> H+ + phosphate + 4-nitrophenol | cytoplasm | - | PHO13 [YDL236W] | -
Probable amidase (EC 3.5.1.4) | ammonium + Acrylic acid <=> H2O + Acrylamide | cytoplasm | - | AMD2 [YDR242W] | -
Fatty aldehyde dehydrogenase HFD1 (EC 1.2.1.3) | H2O + NAD + trans-3-Chloroallyl aldehyde <=> 2 H+ + NADH + trans-3-Chloroacrylic acid | cytoplasm | - | HFD1 [YMR110C] | -
Fatty aldehyde dehydrogenase HFD1 (EC 1.2.1.3) | H2O + NAD + cis-3-Chloroallyl aldehyde <=> 2 H+ + NADH + cis-3-Chloroacrylic acid | cytoplasm | - | HFD1 [YMR110C] | -
Chloroacetaldehyde:NAD+ oxidoreductase | H2O + NAD + Chloroacetaldehyde <=> 2 H+ + NADH + Chloroacetic acid | cytoplasm | - | HFD1 [YMR110C] | -
Aldehyde:NAD+ oxidoreductase | H2O + NAD + Perillyl aldehyde <=> 2 H+ + NADH + Perillic acid | cytoplasm | - | HFD1 [YMR110C] | -
beta-glucosidase (methyl-alpha-D-glucoside) | H2O + methyl alpha-D-glucopyranoside <=> D-glucose + methanol | cytoplasm | - | - | -
arabinose reductase (D-arabinose) | D-arabinose + H+ + NADPH => NADP(+) + D-arabinitol | cytoplasm | - | - | -
Carboxylic ester hydrolases | acetate + H+ + Hydroquinone => H2O + 4-hydroxyphenyl acetate | cytoplasm | - | - | -
3-oxopropanoate carboxy-lyase | H+ + 3-oxopropanoate => acetaldehyde + CO2 | cytoplasm | - | - | -